A KEGG organism pathway
Organism: Thermochromatium tepidum (Prokaryotes > Bacteria > other Gammaproteobacteria > Thermochromatium)
Genes are placed on KEGG's reference pathway by orthology. The organism may not use every step.

## Reaction sequence 1
1) beta-D-Glucose 6-phosphate <=> D-Glucono-1,5-lactone 6-phosphate. beta-D-Glucose 6-phosphate + NADP+ <=> D-Glucono-1,5-lactone 6-phosphate + NADPH + H+ (R02736, EC 1.1.1.363, 1.1.1.49). Catalysed by glucose-6-phosphate 1-dehydrogenase: E6P07_02095. Alternatively: beta-D-Glucose 6-phosphate + NAD+ <=> D-Glucono-1,5-lactone 6-phosphate + NADH + H+ (R10907, EC 1.1.1.363). Catalysed by glucose-6-phosphate 1-dehydrogenase: E6P07_02095.
2) D-Glucono-1,5-lactone 6-phosphate <=> 6-Phospho-D-gluconate. D-Glucono-1,5-lactone 6-phosphate + H2O <=> 6-Phospho-D-gluconate (R02035, EC 3.1.1.31). Catalysed by 6-phosphogluconolactonase: pgl (E6P07_04795).
3) 6-Phospho-D-gluconate <=> D-Ribulose 5-phosphate. 6-Phospho-D-gluconate + NADP+ <=> D-Ribulose 5-phosphate + CO2 + NADPH + H+ (R01528, EC 1.1.1.44). Catalysed by 6-phosphogluconate dehydrogenase: gnd (E6P07_09305). Alternatively: 6-Phospho-D-gluconate + NAD+ <=> D-Ribulose 5-phosphate + CO2 + NADH + H+ (R10221, EC 1.1.1.343). Catalysed by 6-phosphogluconate dehydrogenase: gnd.

## Reaction sequence 2
1) Sulfate <=> Adenylyl sulfate. ATP + Sulfate <=> Diphosphate + Adenylyl sulfate (R00529, EC 2.7.7.4). Catalysed by sulfate adenylyltransferase: sat (E6P07_06905).
2) Adenylyl sulfate <=> Sulfite. AMP + Sulfite + FAD <=> Adenylyl sulfate + FADH2 (R08553, EC 1.8.99.2). Catalysed by adenylylsulfate reductase, subunit A: E6P07_06890; adenylylsulfate reductase, subunit B: aprB (E6P07_06895).
3) Sulfite <=> Protein-trisulfide. Protein-trisulfide + NAD+ + 3 H2O <=> Protein dithiol + Sulfite + NADH + H+ (R00861, EC 1.8.1.22). Catalysed by dissimilatory sulfite reductase alpha subunit: dsrA (E6P07_09390); dissimilatory sulfite reductase beta subunit: dsrB (E6P07_09385); dissimilatory sulfite reductase flavoprotein subunit: E6P07_09350.
4) Protein-trisulfide <=> Hydrogen sulfide. Hydrogen sulfide + Protein dithiol + 2 p-Benzoquinone <=> Protein-trisulfide + 2 Hydroquinone (R13227, EC 1.8.5.10). Catalysed by [DsrC]-trisulfide reductase subunit M: E6P07_09360; [DsrC]-trisulfide reductase subunit K: E6P07_09355; [DsrC]-trisulfide reductase subunit O: E6P07_09340; [DsrC]-trisulfide reductase subunit P: E6P07_09335.

## Reaction sequence 3
1) Acetyl-CoA <=> Acetyl phosphate. Acetyl-CoA + Orthophosphate <=> CoA + Acetyl phosphate (R00230, EC 2.3.1.8). Catalysed by phosphate acetyltransferase: E6P07_01120.
2) Acetyl phosphate <=> Acetate. ATP + Acetate <=> ADP + Acetyl phosphate (R00315, EC 2.7.2.1). Catalysed by acetate kinase: E6P07_01125.

## Reaction sequence 4
1) (S)-Malate <=> Pyruvate + CO2. (S)-Malate + NADP+ <=> Pyruvate + CO2 + NADPH + H+ (R00216, EC 1.1.1.40). Catalysed by malate dehydrogenase (oxaloacetate-decarboxylating)(NADP+): E6P07_12100.
2) Pyruvate <=> Phosphoenolpyruvate. ATP + Pyruvate + Orthophosphate <=> AMP + Phosphoenolpyruvate + Diphosphate (R00206, EC 2.7.9.1). Catalysed by pyruvate, orthophosphate dikinase: E6P07_00675.

## Reaction sequence 5 (genes listed for only part of it)
1) CO2 + D-Ribulose 1,5-bisphosphate <=> 3-Phospho-D-glycerate. D-Ribulose 1,5-bisphosphate + CO2 + H2O <=> 2 3-Phospho-D-glycerate (R00024, EC 4.1.1.39). Catalysed by ribulose-bisphosphate carboxylase large chain: E6P07_01830, E6P07_03275, E6P07_11605; ribulose-bisphosphate carboxylase small chain: E6P07_02105, E6P07_03280, E6P07_11600.
2) 3-Phospho-D-glycerate <=> 3-Phospho-D-glyceroyl phosphate. ATP + 3-Phospho-D-glycerate <=> ADP + 3-Phospho-D-glyceroyl phosphate (R01512, EC 2.7.2.3). Catalysed by phosphoglycerate kinase: pgk (E6P07_01305).
3) 3-Phospho-D-glyceroyl phosphate <=> D-Glyceraldehyde 3-phosphate. D-Glyceraldehyde 3-phosphate + Orthophosphate + NAD+ <=> 3-Phospho-D-glyceroyl phosphate + NADH + H+ (R01061, EC 1.2.1.12). Catalysed by glyceraldehyde 3-phosphate dehydrogenase (phosphorylating): gap (E6P07_01315).
4) D-Glyceraldehyde 3-phosphate <=> Glycerone phosphate (R01015, EC 5.3.1.1). Catalysed by triosephosphate isomerase (TIM): E6P07_04210.
5) D-Glyceraldehyde 3-phosphate + Glycerone phosphate <=> D-Fructose 1,6-bisphosphate. D-Fructose 1,6-bisphosphate <=> Glycerone phosphate + D-Glyceraldehyde 3-phosphate (R01068, EC 4.1.2.13). Catalysed by fructose-bisphosphate aldolase, class II: E6P07_01295.
6) D-Fructose 1,6-bisphosphate <=> D-Fructose 6-phosphate. D-Fructose 1,6-bisphosphate + H2O <=> D-Fructose 6-phosphate + Orthophosphate (R00762, EC 3.1.3.11). Catalysed by fructose-1,6-bisphosphatase I: E6P07_08380.
7) D-Fructose 6-phosphate + D-Glyceraldehyde 3-phosphate <=> D-Erythrose 4-phosphate + D-Xylulose 5-phosphate (R01067, EC 2.2.1.1). Catalysed by transketolase: tkt (E6P07_01320).
8) D-Erythrose 4-phosphate + Glycerone phosphate <=> Sedoheptulose 1,7-bisphosphate. Sedoheptulose 1,7-bisphosphate <=> Glycerone phosphate + D-Erythrose 4-phosphate (R01829, EC 4.1.2.13). Catalysed by fructose-bisphosphate aldolase, class II: E6P07_01295.
9) From the product of step 7: D-Erythrose 4-phosphate + D-Fructose 6-phosphate <=> Sedoheptulose 7-phosphate + D-Glyceraldehyde 3-phosphate. Reaction R08575. No gene is listed for this step.
10) From the product of step 8: Sedoheptulose 1,7-bisphosphate <=> Sedoheptulose 7-phosphate. Reaction R01845. No gene is listed for this step.
11) Sedoheptulose 7-phosphate + D-Glyceraldehyde 3-phosphate <=> D-Ribose 5-phosphate + D-Xylulose 5-phosphate (R01641, EC 2.2.1.1). Catalysed by transketolase: tkt.
12) D-Ribose 5-phosphate <=> D-Ribulose 5-phosphate (R01056, EC 5.3.1.6). Catalysed by ribose 5-phosphate isomerase A: rpiA (E6P07_11025).
13) From the product of step 11: D-Xylulose 5-phosphate <=> D-Ribulose 5-phosphate. D-Ribulose 5-phosphate <=> D-Xylulose 5-phosphate (R01529, EC 5.1.3.1). Catalysed by ribulose-phosphate 3-epimerase: E6P07_13040.
14) D-Ribulose 5-phosphate <=> D-Ribulose 1,5-bisphosphate. ATP + D-Ribulose 5-phosphate <=> ADP + D-Ribulose 1,5-bisphosphate (R01523, EC 2.7.1.19). Catalysed by phosphoribulokinase: E6P07_01205.

## Reaction sequence 6 (genes listed for only part of it)
1) beta-D-Glucose 6-phosphate <=> D-Glucono-1,5-lactone 6-phosphate. Reaction R02736 (E6P07_02095), as in step 1 of reaction sequence 1. Alternatively: Reaction R10907 (E6P07_02095), as in step 1 of reaction sequence 1.
2) D-Glucono-1,5-lactone 6-phosphate <=> 6-Phospho-D-gluconate. Reaction R02035 (pgl), as in step 2 of reaction sequence 1.
3) 6-Phospho-D-gluconate <=> D-Ribulose 5-phosphate. Reaction R01528 (gnd), as in step 3 of reaction sequence 1. Alternatively: Reaction R10221 (gnd), as in step 3 of reaction sequence 1.
4) D-Ribulose 5-phosphate <=> D-Xylulose 5-phosphate. Reaction R01529 (E6P07_13040), as in step 13 of reaction sequence 5.
5) From the product of step 3: D-Ribulose 5-phosphate <=> D-Ribose 5-phosphate. Reaction R01056 (rpiA), as in step 12 of reaction sequence 5.
6) D-Ribose 5-phosphate + D-Xylulose 5-phosphate <=> Sedoheptulose 7-phosphate + D-Glyceraldehyde 3-phosphate. Reaction R01641 (tkt), as in step 11 of reaction sequence 5.
7) Sedoheptulose 7-phosphate + D-Glyceraldehyde 3-phosphate <=> D-Erythrose 4-phosphate + D-Fructose 6-phosphate. Reaction R08575. No gene is listed for this step.
8) D-Erythrose 4-phosphate + D-Xylulose 5-phosphate <=> D-Fructose 6-phosphate + D-Glyceraldehyde 3-phosphate. Reaction R01067 (tkt), as in step 7 of reaction sequence 5.
9) D-Fructose 6-phosphate <=> alpha-D-Glucose 6-phosphate. alpha-D-Glucose 6-phosphate <=> D-Fructose 6-phosphate (R13199, EC 5.3.1.9). Catalysed by glucose-6-phosphate isomerase: E6P07_11575.
10) alpha-D-Glucose 6-phosphate <=> beta-D-Glucose 6-phosphate (R02739, EC 5.3.1.9). Catalysed by glucose-6-phosphate isomerase: E6P07_11575.

## Reaction sequence 7 (genes listed for only part of it)
1) Acetyl-CoA <=> Pyruvate. 2 Reduced ferredoxin + Acetyl-CoA + CO2 + 2 H+ <=> 2 Oxidized ferredoxin + Pyruvate + CoA (R01196, EC 1.2.7.1). Catalysed by pyruvate-ferredoxin/flavodoxin oxidoreductase: E6P07_07570, nifJ (E6P07_12910). Alternatively: Pyruvate + CoA + Oxidized flavodoxin <=> Acetyl-CoA + CO2 + Reduced flavodoxin (R10866, EC 1.2.8.1). Catalysed by pyruvate-ferredoxin/flavodoxin oxidoreductase: E6P07_07570, nifJ.
2) Pyruvate <=> Phosphoenolpyruvate. ATP + Pyruvate + H2O <=> AMP + Phosphoenolpyruvate + Orthophosphate (R00199, EC 2.7.9.2). Catalysed by pyruvate, water dikinase: ppsA (E6P07_11825). Alternatively: Reaction R00206 (E6P07_00675), as in step 2 of reaction sequence 4.
3) Phosphoenolpyruvate <=> Oxaloacetate. Reaction R00345. No gene is listed for this step.
  Alternative to steps 2-3: Pyruvate <=> Oxaloacetate. ATP + Pyruvate + HCO3- <=> ADP + Orthophosphate + Oxaloacetate (R00344, EC 6.4.1.1). Catalysed by pyruvate carboxylase subunit A: E6P07_06340; pyruvate carboxylase subunit B: oadA (E6P07_06335).
4) Oxaloacetate <=> (S)-Malate. Reaction R00342. No gene is listed for this step.
5) (S)-Malate <=> Fumarate. (S)-Malate <=> Fumarate + H2O (R01082, EC 4.2.1.2). Catalysed by fumarate hydratase, class I: E6P07_03735.
6) Fumarate <=> Succinate. Quinone + Succinate <=> Hydroquinone + Fumarate (R02164, EC 1.3.5.1). Catalysed by succinate dehydrogenase flavoprotein subunit: sdhA (E6P07_05790); succinate dehydrogenase iron-sulfur subunit: sdhB (E6P07_08665); succinate dehydrogenase cytochrome b subunit: sdhC (E6P07_05780); succinate dehydrogenase membrane anchor subunit: sdhD (E6P07_05785).
7) Succinate <=> Succinyl-CoA. ATP + Succinate + CoA <=> ADP + Orthophosphate + Succinyl-CoA (R00405, EC 6.2.1.5). Catalysed by succinyl-CoA synthetase alpha subunit: sucD (E6P07_07600); succinyl-CoA synthetase beta subunit: sucC (E6P07_07605).
8) Succinyl-CoA <=> 2-Oxoglutarate. Reaction R01197. No gene is listed for this step.
9) 2-Oxoglutarate <=> Isocitrate. Isocitrate + NADP+ <=> 2-Oxoglutarate + CO2 + NADPH + H+ (R00267, EC 1.1.1.42). Catalysed by isocitrate dehydrogenase: E6P07_06375.
10) Isocitrate <=> cis-Aconitate. Isocitrate <=> cis-Aconitate + H2O (R01900, EC 4.2.1.3). Catalysed by aconitate hydratase: acnA (E6P07_06720).
11) cis-Aconitate <=> Citrate. Citrate <=> cis-Aconitate + H2O (R01325, EC 4.2.1.3). Catalysed by aconitate hydratase: acnA.
12) Citrate <=> (3S)-Citryl-CoA. Reaction R01322. No gene is listed for this step.
13) (3S)-Citryl-CoA <=> Oxaloacetate + Acetyl-CoA. Reaction R00354. No gene is listed for this step.

## Reaction sequence 8 (genes listed for only part of it)
1) Oxaloacetate + Propanoyl-CoA <=> 2-Methylcitrate. 2-Methylcitrate + CoA <=> Propanoyl-CoA + Oxaloacetate + H2O (R00931, EC 2.3.3.5). Catalysed by 2-methylcitrate synthase: prpC (E6P07_13480).
2) 2-Methylcitrate <=> 2-Methyl-trans-aconitate. 2-Methylcitrate <=> 2-Methyl-trans-aconitate + H2O (R11263, EC 4.2.1.117). Catalysed by 2-methylcitrate dehydratase (2-methyl-trans-aconitate forming): acnD (E6P07_09715).
3) 2-Methyl-trans-aconitate <=> (Z)-But-2-ene-1,2,3-tricarboxylate (R11264, EC 5.3.3.-). Catalysed by 2-methylaconitate isomerase: prpF (E6P07_09710).
4) (Z)-But-2-ene-1,2,3-tricarboxylate <=> (2S,3R)-3-Hydroxybutane-1,2,3-tricarboxylate. (2S,3R)-3-Hydroxybutane-1,2,3-tricarboxylate <=> (Z)-But-2-ene-1,2,3-tricarboxylate + H2O (R04425, EC 4.2.1.99). Catalysed by aconitate hydratase A / 2-methylisocitrate dehydratase: acnA.
5) (2S,3R)-3-Hydroxybutane-1,2,3-tricarboxylate <=> Succinate. (2S,3R)-3-Hydroxybutane-1,2,3-tricarboxylate <=> Pyruvate + Succinate (R00409, EC 4.1.3.30). Catalysed by methylisocitrate lyase: prpB (E6P07_13475).
6) Succinate <=> Fumarate. Reaction R02164 (sdhA, sdhB, sdhC, sdhD), as in step 6 of reaction sequence 7.
7) Fumarate <=> (S)-Malate. Reaction R01082 (E6P07_03735), as in step 5 of reaction sequence 7.
8) (S)-Malate <=> Oxaloacetate. Reaction R00342 or R00361. No gene is listed for this step.

## Further reactions
  Acetyl-CoA <=> Malonyl-CoA. ATP + Acetyl-CoA + HCO3- <=> ADP + Orthophosphate + Malonyl-CoA (R00742, EC 6.4.1.2). Catalysed by acetyl-CoA carboxylase, biotin carboxylase subunit: accC (E6P07_09115); acetyl-CoA carboxylase carboxyl transferase subunit alpha: E6P07_12310; acetyl-CoA carboxylase carboxyl transferase subunit beta: E6P07_06615; acetyl-CoA carboxylase biotin carboxyl carrier protein: E6P07_09120.
  Propenoyl-CoA <=> Propanoyl-CoA. Propanoyl-CoA + NADP+ <=> Propenoyl-CoA + NADPH + H+ (R00919, EC 1.3.1.-). Catalysed by acrylyl-CoA reductase (NADPH): E6P07_03160.
  Acetoacetyl-CoA <=> Acetyl-CoA. 2 Acetyl-CoA <=> CoA + Acetoacetyl-CoA (R00238, EC 2.3.1.9). Catalysed by acetyl-CoA C-acetyltransferase: E6P07_09800.
  4-Hydroxy-2-oxopentanoate <=> Pyruvate + Acetaldehyde. Acetaldehyde + Pyruvate <=> 4-Hydroxy-2-oxopentanoate (R00750, EC 4.1.3.39). Catalysed by 4-hydroxy 2-oxovalerate aldolase: E6P07_03635.
  Acetoacetyl-CoA <=> (R)-3-Hydroxybutanoyl-CoA. (R)-3-Hydroxybutanoyl-CoA + NADP+ <=> Acetoacetyl-CoA + NADPH + H+ (R01977, EC 1.1.1.36). Catalysed by acetoacetyl-CoA reductase: phbB (E6P07_09785).
  Oxaloacetate + Acetyl-CoA <=> Citrate. Citrate + CoA <=> Acetyl-CoA + H2O + Oxaloacetate (R00351, EC 2.3.3.1, 2.3.3.5). Catalysed by citrate synthase: E6P07_03640, E6P07_12105; 2-methylcitrate synthase: prpC.
  Isocitrate <=> Oxalosuccinate. Isocitrate + NADP+ <=> Oxalosuccinate + NADPH + H+ (R01899, EC 1.1.1.42). Catalysed by isocitrate dehydrogenase: E6P07_06375.
  Oxalosuccinate <=> 2-Oxoglutarate. Oxalosuccinate <=> 2-Oxoglutarate + CO2 (R00268, EC 1.1.1.42). Catalysed by isocitrate dehydrogenase: E6P07_06375.
  2-Oxoglutarate <=> L-Glutamate. L-Glutamate + NADP+ + H2O <=> 2-Oxoglutarate + Ammonia + NADPH + H+ (R00248, EC 1.4.1.13). Catalysed by glutamate synthase (NADPH) small chain: gltD (E6P07_02880).
  Glycine <=> L-Serine. 5,10-Methylenetetrahydrofolate + Glycine + H2O <=> Tetrahydrofolate + L-Serine (R00945, EC 2.1.2.1). Catalysed by glycine hydroxymethyltransferase: E6P07_01625.
  D-Glycerate <=> 2-Phospho-D-glycerate. D-Glycerate + ATP <=> 2-Phospho-D-glycerate + ADP (R08572, EC 2.7.1.165). Catalysed by glycerate 2-kinase: E6P07_08835.
  2-Phospho-D-glycerate <=> Phosphoenolpyruvate. 2-Phospho-D-glycerate <=> Phosphoenolpyruvate + H2O (R00658, EC 4.2.1.11). Catalysed by enolase 1/2/3: E6P07_01075, E6P07_12390.
  trans-Cinnamate <=> cis-3-(3-Carboxyethenyl)-3,5-cyclohexadiene-1,2-diol. trans-Cinnamate + Oxygen + NADH + H+ <=> cis-3-(3-Carboxyethenyl)-3,5-cyclohexadiene-1,2-diol + NAD+ (R06783, EC 1.14.12.19). Catalysed by 3-phenylpropionate/trans-cinnamate dioxygenase ferredoxin component: E6P07_12330.
  Phenylacetic acid <=> Phenylacetyl-CoA. ATP + Phenylacetic acid + CoA <=> AMP + Diphosphate + Phenylacetyl-CoA (R02539, EC 6.2.1.30). Catalysed by phenylacetate-CoA ligase: E6P07_13210, E6P07_13220.
  Acetate <=> Acetyl-CoA. ATP + Acetate + CoA <=> AMP + Diphosphate + Acetyl-CoA (R00235, EC 6.2.1.1). Catalysed by acetyl-CoA synthetase: acs (E6P07_02740).
  10-Formyltetrahydrofolate <=> 5,10-Methenyltetrahydrofolate. 5,10-Methenyltetrahydrofolate + H2O <=> 10-Formyltetrahydrofolate + H+ (R01655, EC 3.5.4.9). Catalysed by methylenetetrahydrofolate dehydrogenase (NADP+) / methenyltetrahydrofolate cyclohydrolase: folD (E6P07_09205).
  5,10-Methenyltetrahydrofolate <=> 5,10-Methylenetetrahydrofolate. 5,10-Methylenetetrahydrofolate + NADP+ <=> 5,10-Methenyltetrahydrofolate + NADPH (R01220, EC 1.5.1.5). Catalysed by methylenetetrahydrofolate dehydrogenase (NADP+) / methenyltetrahydrofolate cyclohydrolase: folD.
  5,10-Methylenetetrahydrofolate <=> 5-Methyltetrahydrofolate. 5-Methyltetrahydrofolate + NAD+ <=> 5,10-Methylenetetrahydrofolate + NADH + H+ (R07168, EC 1.5.1.54). Catalysed by methylenetetrahydrofolate reductase (NADH): metF (E6P07_01340).
  L-Aspartate <=> 4-Phospho-L-aspartate. ATP + L-Aspartate <=> ADP + 4-Phospho-L-aspartate (R00480, EC 2.7.2.4). Catalysed by aspartate kinase: E6P07_06295.
  4-Phospho-L-aspartate <=> L-Aspartate 4-semialdehyde. L-Aspartate 4-semialdehyde + Orthophosphate + NADP+ <=> 4-Phospho-L-aspartate + NADPH + H+ (R02291, EC 1.2.1.11). Catalysed by aspartate-semialdehyde dehydrogenase: asd (E6P07_06645).
  D-Fructose 6-phosphate <=> D-Fructose 1,6-bisphosphate. ATP + D-Fructose 6-phosphate <=> ADP + D-Fructose 1,6-bisphosphate (R00756, EC 2.7.1.11). Catalysed by ATP-dependent phosphofructokinase / diphosphate-dependent phosphofructokinase: E6P07_11070.
  Adenylyl sulfate <=> 3'-Phosphoadenylyl sulfate. ATP + Adenylyl sulfate <=> ADP + 3'-Phosphoadenylyl sulfate (R00509, EC 2.7.1.25). Catalysed by adenylylsulfate kinase: cysC (E6P07_06860).
  Hydroxylamine <=> Nitrite. Hydroxylamine + H2O + 4 Ferricytochrome c <=> Nitrite + 4 Ferrocytochrome c + 5 H+ (R10164, EC 1.7.2.6). Catalysed by hydroxylamine dehydrogenase: E6P07_00340.
  Thiosulfate <=> Sulfate. Thiosulfate + 5 H2O + 8 Ferricytochrome c <=> 2 Sulfate + 8 Ferrocytochrome c + 10 H+ (R10151). Catalysed by sulfur-oxidizing protein SoxY: soxY (E6P07_00645); sulfur-oxidizing protein SoxZ: soxZ (E6P07_00640).
  Hydrogen sulfide <=> Sulfur. Hydrogen sulfide + 2 Ferricytochrome c <=> Sulfur + 2 Ferrocytochrome c + 2 H+ (R09499, EC 1.8.2.3). Catalysed by sulfide dehydrogenase [flavocytochrome c] flavoprotein chain: E6P07_00220; cytochrome subunit of sulfide dehydrogenase: E6P07_00225.
  Acetylene <=> Ethylene. Acetylene + Reduced ferredoxin + 2 H+ + ATP + H2O <=> Ethylene + Oxidized ferredoxin + ADP + Orthophosphate (R05496, EC 1.18.6.1). Catalysed by nitrogenase molybdenum-iron protein alpha chain: nifD (E6P07_09470); nitrogenase iron protein NifH: nifH (E6P07_09465); nitrogenase molybdenum-iron protein beta chain: nifK (E6P07_09475).
  Glycolate <=> Glyoxylate. Glycolate + Oxygen <=> Glyoxylate + Hydrogen peroxide (R00475, EC 1.1.3.15). Catalysed by glycolate dehydrogenase iron-sulfur subunit: E6P07_02785.
  Glycolate <=> Glyoxylate. Glycolate + Acceptor <=> Glyoxylate + Reduced acceptor (R00476, EC 1.1.99.14). Catalysed by glycolate dehydrogenase iron-sulfur subunit: E6P07_02785.
  Pyruvate <=> Phosphoenolpyruvate. ATP + Pyruvate <=> ADP + Phosphoenolpyruvate (R00200, EC 2.7.1.40). Catalysed by pyruvate kinase: pyk (E6P07_01300).
  Pyruvate <=> Acetyl-CoA. Pyruvate + CoA + NAD+ <=> Acetyl-CoA + CO2 + NADH + H+ (R00209, EC 1.2.1.104). Catalysed by pyruvate dehydrogenase E1 component: aceE (E6P07_02165); dihydrolipoyl dehydrogenase: lpdA (E6P07_02155); pyruvate dehydrogenase E2 component (dihydrolipoyllysine-residue acetyltransferase): aceF (E6P07_02160).
  L-Glutamate <=> L-Glutamine. 2 L-Glutamate + 2 Oxidized ferredoxin <=> L-Glutamine + 2-Oxoglutarate + 2 Reduced ferredoxin + 2 H+ (R00021, EC 1.4.7.1). Catalysed by glutamate synthase (ferredoxin): gltB (E6P07_02885).
  L-Glutamate <=> L-Glutamine. 2 L-Glutamate + NADP+ <=> L-Glutamine + 2-Oxoglutarate + NADPH + H+ (R00114, EC 1.4.1.13). Catalysed by glutamate synthase (NADPH) small chain: gltD.
  2-Oxoglutarate <=> Succinyl-CoA. 2-Oxoglutarate + CoA + NAD+ <=> Succinyl-CoA + CO2 + NADH + H+ (R08549, EC 1.2.1.105). Catalysed by 2-oxoglutarate dehydrogenase E1 component: E6P07_01235; dihydrolipoyl dehydrogenase: lpdA; 2-oxoglutarate dehydrogenase E2 component (dihydrolipoamide succinyltransferase): odhB (E6P07_01230).
  L-Glutamate <=> L-Glutamyl-tRNA(Glu). tRNA(Glu) + L-Glutamate + ATP <=> L-Glutamyl-tRNA(Glu) + Diphosphate + AMP (R05578, EC 6.1.1.17). Catalysed by glutamyl-tRNA synthetase: gltX (E6P07_12360).
  L-Glutamyl-tRNA(Glu) <=> (S)-4-Amino-5-oxopentanoate. L-Glutamyl-tRNA(Glu) + NADPH + H+ <=> (S)-4-Amino-5-oxopentanoate + tRNA(Glu) + NADP+ (R04109, EC 1.2.1.70). Catalysed by glutamyl-tRNA reductase: E6P07_08360.
  (S)-4-Amino-5-oxopentanoate <=> 5-Aminolevulinate. 5-Aminolevulinate <=> (S)-4-Amino-5-oxopentanoate (R02272, EC 5.4.3.8). Catalysed by glutamate-1-semialdehyde 2,1-aminomutase: hemL (E6P07_13495).
  5-Aminolevulinate <=> Porphobilinogen. 2 5-Aminolevulinate <=> Porphobilinogen + 2 H2O (R00036, EC 4.2.1.24). Catalysed by porphobilinogen synthase: hemB (E6P07_10110).
  Porphobilinogen <=> Hydroxymethylbilane. 4 Porphobilinogen + H2O <=> Hydroxymethylbilane + 4 Ammonia (R00084, EC 2.5.1.61). Catalysed by hydroxymethylbilane synthase: hemC (E6P07_01245).
  Hydroxymethylbilane <=> Uroporphyrinogen III. Hydroxymethylbilane <=> Uroporphyrinogen III + H2O (R03165, EC 4.2.1.75). Catalysed by uroporphyrinogen-III synthase: E6P07_01250.
  Uroporphyrinogen III <=> Precorrin 2. 2 S-Adenosyl-L-methionine + Uroporphyrinogen III <=> 2 S-Adenosyl-L-homocysteine + Precorrin 2 (R03194, EC 2.1.1.107). Catalysed by uroporphyrin-III C-methyltransferase / precorrin-2 dehydrogenase / sirohydrochlorin ferrochelatase: cobA (E6P07_07395).
  Precorrin 2 <=> Sirohydrochlorin. Precorrin 2 + NAD+ <=> Sirohydrochlorin + NADH + H+ (R03947, EC 1.3.1.76). Catalysed by uroporphyrin-III C-methyltransferase / precorrin-2 dehydrogenase / sirohydrochlorin ferrochelatase: cobA.
  3-Phospho-D-glycerate <=> 3-Phosphonooxypyruvate. 3-Phospho-D-glycerate + NAD+ <=> 3-Phosphonooxypyruvate + NADH + H+ (R01513, EC 1.1.1.95). Catalysed by D-3-phosphoglycerate dehydrogenase / 2-oxoglutarate reductase: E6P07_07685.
  Glycerone phosphate <=> Methylglyoxal. Glycerone phosphate <=> Methylglyoxal + Orthophosphate (R01016, EC 4.2.3.3). Catalysed by methylglyoxal synthase: E6P07_03945.
  D-Fructose 6-phosphate <=> D-Erythrose 4-phosphate. D-Fructose 6-phosphate + Orthophosphate <=> Acetyl phosphate + D-Erythrose 4-phosphate + H2O (R00761, EC 4.1.2.22). Catalysed by xylulose-5-phosphate/fructose-6-phosphate phosphoketolase: E6P07_04535.
  D-Fructose 6-phosphate <=> D-Fructose 1,6-bisphosphate. Diphosphate + D-Fructose 6-phosphate <=> Orthophosphate + D-Fructose 1,6-bisphosphate (R00764, EC 2.7.1.90). Catalysed by ATP-dependent phosphofructokinase / diphosphate-dependent phosphofructokinase: E6P07_11070.
  D-Ribose 5-phosphate <=> 5-Phospho-alpha-D-ribose 1-diphosphate. ATP + D-Ribose 5-phosphate <=> AMP + 5-Phospho-alpha-D-ribose 1-diphosphate (R01049, EC 2.7.6.1). Catalysed by ribose-phosphate pyrophosphokinase: E6P07_08340.
  L-Serine <=> O-Acetyl-L-serine. L-Serine + Acetyl-CoA <=> O-Acetyl-L-serine + CoA (R00586, EC 2.3.1.30). Catalysed by serine O-acetyltransferase: cysE (E6P07_02395).
  L-Serine <=> 5,10-Methylenetetrahydromethanopterin. L-Serine + 5,6,7,8-Tetrahydromethanopterin <=> 5,10-Methylenetetrahydromethanopterin + Glycine + H2O (R09099, EC 2.1.2.1). Catalysed by glycine hydroxymethyltransferase: E6P07_01625.
  2-Phospho-D-glycerate <=> 3-Phospho-D-glycerate (R01518, EC 5.4.2.12). Catalysed by 2,3-bisphosphoglycerate-independent phosphoglycerate mutase: E6P07_09165.
  alpha-D-Glucose 6-phosphate <=> beta-D-Fructose 6-phosphate (R02740, EC 5.3.1.9). Catalysed by glucose-6-phosphate isomerase: E6P07_11575.
  4-Hydroxybenzoate <=> Phenol. 4-Hydroxybenzoate <=> Phenol + CO2 (R01238, EC 4.1.1.61). Catalysed by flavin prenyltransferase: E6P07_05690.
  L-Aspartate 4-semialdehyde <=> (2S,4S)-4-Hydroxy-2,3,4,5-tetrahydrodipicolinate. L-Aspartate 4-semialdehyde + Pyruvate <=> (2S,4S)-4-Hydroxy-2,3,4,5-tetrahydrodipicolinate + H2O (R10147, EC 4.3.3.7). Catalysed by 4-hydroxy-tetrahydrodipicolinate synthase: E6P07_04295.
  Ammonia <=> L-Glutamine. ATP + L-Glutamate + Ammonia <=> ADP + Orthophosphate + L-Glutamine (R00253, EC 6.3.1.2). Catalysed by glutamine synthetase: E6P07_10055.
  Sulfite <=> Sulfate. Sulfite + Quinone + H2O <=> Sulfate + Hydroquinone (R11487, EC 1.8.5.6). Catalysed by sulfite dehydrogenase (quinone) subunit SoeA: soeA (E6P07_03385); sulfite dehydrogenase (quinone) subunit SoeB: E6P07_03390; sulfite dehydrogenase (quinone) subunit SoeC: E6P07_03395.
  O-Succinyl-L-homoserine + Hydrogen sulfide <=> L-Homocysteine + Succinate (R01288, EC 2.5.1.-). Catalysed by O-succinylhomoserine sulfhydrylase: E6P07_06775.
  Hydrogen sulfide <=> Polysulfide. n Hydrogen sulfide + n Quinone <=> Polysulfide + n Hydroquinone (R10152, EC 1.8.5.4). Catalysed by sulfide:quinone oxidoreductase: E6P07_00865, E6P07_13365.
  Nitrogen <=> Ammonia. 16 ATP + Nitrogen + 8 Reduced ferredoxin + 8 H+ + 16 H2O <=> 16 Orthophosphate + 16 ADP + 8 Oxidized ferredoxin + 2 Ammonia + Hydrogen (R05185, EC 1.18.6.1). Catalysed by nitrogenase molybdenum-iron protein alpha chain: nifD; nitrogenase iron protein NifH: nifH; nitrogenase molybdenum-iron protein beta chain: nifK.
  Thiosulfate <=> Sulfite. Thiosulfate + Cyanide ion <=> Sulfite + Thiocyanate (R01931, EC 2.8.1.1). Catalysed by thiosulfate/3-mercaptopyruvate sulfurtransferase: E6P07_03975.
  Thiosulfate <=> Hydrogen sulfide. Thiosulfate + Menaquinol <=> Sulfite + Hydrogen sulfide + Menaquinone (R10149, EC 1.8.5.5). Catalysed by thiosulfate reductase / polysulfide reductase chain A: E6P07_03930.
  D-Glucose 1-phosphate <=> UDP-glucose. UTP + D-Glucose 1-phosphate <=> Diphosphate + UDP-glucose (R00289, EC 2.7.7.9). Catalysed by UTP--glucose-1-phosphate uridylyltransferase: galU (E6P07_00485).
  UDP-glucose <=> UDP-glucuronate. UDP-glucose + H2O + 2 NAD+ <=> UDP-glucuronate + 2 NADH + 2 H+ (R00286, EC 1.1.1.22). Catalysed by UDPglucose 6-dehydrogenase: E6P07_07375.
  Trithionate <=> HSO3-. Trithionate + HO- + NAD+ + 2 H2O <=> 3 HSO3- + NADH + H+ (R00295, EC 1.8.1.22). Catalysed by dissimilatory sulfite reductase alpha subunit: dsrA; dissimilatory sulfite reductase beta subunit: dsrB; dissimilatory sulfite reductase flavoprotein subunit: E6P07_09350.
  O-Phospho-L-serine <=> L-Serine. O-Phospho-L-serine + H2O <=> L-Serine + Orthophosphate (R00582, EC 3.1.3.3). Catalysed by phosphoserine phosphatase: serB (E6P07_10570).
  D-Fructose 1-phosphate <=> Glycerone phosphate. D-Fructose 1-phosphate <=> Glycerone phosphate + D-Glyceraldehyde (R02568, EC 4.1.2.13). Catalysed by fructose-bisphosphate aldolase, class II: E6P07_01295.
  beta-D-Glucose <=> beta-D-Glucose 6-phosphate. ATP + beta-D-Glucose <=> ADP + beta-D-Glucose 6-phosphate (R01600, EC 2.7.1.2). Catalysed by glucokinase: glk (E6P07_04835).
  alpha-D-Glucose <=> alpha-D-Glucose 6-phosphate. ATP + alpha-D-Glucose <=> ADP + alpha-D-Glucose 6-phosphate (R01786, EC 2.7.1.2). Catalysed by glucokinase: glk.
  D-Glucose 1-phosphate <=> alpha-D-Glucose 6-phosphate (R00959, EC 5.4.2.2). Catalysed by phosphoglucomutase: E6P07_08160.
  Benzoyl phosphate <=> Benzoate. Benzoyl phosphate + H2O <=> Benzoate + Orthophosphate (R01421, EC 3.6.1.7). Catalysed by acylphosphatase: E6P07_08560.
  Pyridoxamine <=> Pyridoxal. Pyridoxamine + H2O + Oxygen <=> Pyridoxal + Ammonia + Hydrogen peroxide (R01710, EC 1.4.3.5). Catalysed by pyridoxamine 5'-phosphate oxidase: pdxH (E6P07_08710).
  Pyridoxine <=> Pyridoxal. Pyridoxine + Oxygen <=> Pyridoxal + Hydrogen peroxide (R01711, EC 1.4.3.5). Catalysed by pyridoxamine 5'-phosphate oxidase: pdxH.
  O-Phospho-L-homoserine <=> L-Threonine. O-Phospho-L-homoserine + H2O <=> L-Threonine + Orthophosphate (R01466, EC 4.2.3.1). Catalysed by threonine synthase: E6P07_09845.
  L-Homoserine <=> L-Aspartate 4-semialdehyde. L-Homoserine + NAD+ <=> L-Aspartate 4-semialdehyde + NADH + H+ (R01773, EC 1.1.1.3). Catalysed by homoserine dehydrogenase: E6P07_00970.
  L-Homoserine <=> L-Aspartate 4-semialdehyde. L-Homoserine + NADP+ <=> L-Aspartate 4-semialdehyde + NADPH + H+ (R01775, EC 1.1.1.3). Catalysed by homoserine dehydrogenase: E6P07_00970.
  L-Homoserine <=> O-Succinyl-L-homoserine. Succinyl-CoA + L-Homoserine <=> CoA + O-Succinyl-L-homoserine (R01777, EC 2.3.1.46). Catalysed by homoserine O-succinyltransferase/O-acetyltransferase: E6P07_05060.
  N-Succinyl-LL-2,6-diaminoheptanedioate <=> LL-2,6-Diaminoheptanedioate. N-Succinyl-LL-2,6-diaminoheptanedioate + H2O <=> Succinate + LL-2,6-Diaminoheptanedioate (R02734, EC 3.5.1.18). Catalysed by succinyl-diaminopimelate desuccinylase: dapE (E6P07_12190).
  LL-2,6-Diaminoheptanedioate <=> meso-2,6-Diaminoheptanedioate (R02735, EC 5.1.1.7). Catalysed by diaminopimelate epimerase: dapF (E6P07_01425).
  meso-2,6-Diaminoheptanedioate <=> L-Lysine. meso-2,6-Diaminoheptanedioate <=> L-Lysine + CO2 (R00451, EC 4.1.1.20). Catalysed by diaminopimelate decarboxylase: lysA (E6P07_01435).
  O-Phospho-L-serine <=> 3-Phosphonooxypyruvate. O-Phospho-L-serine + 2-Oxoglutarate <=> 3-Phosphonooxypyruvate + L-Glutamate (R04173, EC 2.6.1.52). Catalysed by phosphoserine aminotransferase: serC (E6P07_00390), E6P07_05815.
  2,3,4,5-Tetrahydrodipicolinate <=> (2S,4S)-4-Hydroxy-2,3,4,5-tetrahydrodipicolinate. 2,3,4,5-Tetrahydrodipicolinate + NAD+ + H2O <=> (2S,4S)-4-Hydroxy-2,3,4,5-tetrahydrodipicolinate + NADH + H+ (R04198, EC 1.17.1.8). Catalysed by 4-hydroxy-tetrahydrodipicolinate reductase: dapB (E6P07_06000).
  2,3,4,5-Tetrahydrodipicolinate <=> (2S,4S)-4-Hydroxy-2,3,4,5-tetrahydrodipicolinate. 2,3,4,5-Tetrahydrodipicolinate + NADP+ + H2O <=> (2S,4S)-4-Hydroxy-2,3,4,5-tetrahydrodipicolinate + NADPH + H+ (R04199, EC 1.17.1.8). Catalysed by 4-hydroxy-tetrahydrodipicolinate reductase: dapB.
  2,3,4,5-Tetrahydrodipicolinate <=> N-Succinyl-2-L-amino-6-oxoheptanedioate. Succinyl-CoA + 2,3,4,5-Tetrahydrodipicolinate + H2O <=> CoA + N-Succinyl-2-L-amino-6-oxoheptanedioate (R04365, EC 2.3.1.117). Catalysed by 2,3,4,5-tetrahydropyridine-2,6-dicarboxylate N-succinyltransferase: dapD (E6P07_12195).
  N-Succinyl-LL-2,6-diaminoheptanedioate <=> N-Succinyl-2-L-amino-6-oxoheptanedioate. N-Succinyl-LL-2,6-diaminoheptanedioate + 2-Oxoglutarate <=> N-Succinyl-2-L-amino-6-oxoheptanedioate + L-Glutamate (R04475, EC 2.6.1.17). Catalysed by acetylornithine/N-succinyldiaminopimelate aminotransferase: E6P07_05300; N-succinyldiaminopimelate aminotransferase: dapC (E6P07_12200).
  Phenylpropanoate <=> cis-3-(Carboxy-ethyl)-3,5-cyclo-hexadiene-1,2-diol. Phenylpropanoate + Oxygen + NADH + H+ <=> cis-3-(Carboxy-ethyl)-3,5-cyclo-hexadiene-1,2-diol + NAD+ (R06782, EC 1.14.12.19). Catalysed by 3-phenylpropionate/trans-cinnamate dioxygenase ferredoxin component: E6P07_12330.
  2,4-Diamino-6-nitrotoluene <=> 2,4-Diamino-6-hydroxylaminotoluene (R08034, EC 1.12.99.6). Catalysed by hydrogenase large subunit: E6P07_00145, E6P07_06975, E6P07_07995, E6P07_08210; hydrogenase small subunit: E6P07_00130, E6P07_07980, E6P07_08195.
  2,4-Diamino-6-hydroxylaminotoluene <=> 2,4,6-Triaminotoluene (R08035, EC 1.8.1.22). Catalysed by dissimilatory sulfite reductase alpha subunit: dsrA; dissimilatory sulfite reductase beta subunit: dsrB; dissimilatory sulfite reductase flavoprotein subunit: E6P07_09350.

The pathway described above: Microbial metabolism in diverse environments - Thermochromatium tepidum
KEGG pathway ttp01120
Class: Pathway map

## Modules complete in this genome
  Pentose phosphate pathway, oxidative phase, glucose-6P => ribulose-5P (M00006)
  Phosphate acetyltransferase-acetate kinase pathway, acetyl-CoA => acetate (M00579)
  Dissimilatory sulfate reduction, sulfate => H2S (M00596)
  CAM (Crassulacean acid metabolism), light (M00169)
  Nitrogen fixation, nitrogen => ammonia (M00175)
  Sulfide oxidation, sulfide => sulfur (M00985)
